One subsystem of Model Exported from COBRA Toolbox (hongzhonglu/yeast_GEM_multi_omics_analysis), a genome-scale metabolic model of Saccharomyces cerevisiae S288C: 13 reactions and 22 genes.

- H+ + L-glycine + succinyl-CoA -> 5-aminolevulinate + carbon dioxide + coenzyme A in the cytoplasm. 5-aminolevulinate synthase, encoded by HEM1.
- 2 5-aminolevulinate -> H+ + 2 H2O + porphobilinogen in the cytoplasm. porphobilinogen synthase, encoded by HEM2.
- H2O + 4 porphobilinogen -> 4 ammonium + preuroporphyrinogen in the cytoplasm. hydroxymethylbilane synthase, encoded by HEM3.
- preuroporphyrinogen -> H2O + uroporphyrinogen III in the cytoplasm. uroporphyrinogen-III synthase, encoded by HEM4.
- 4 H+ + uroporphyrinogen III -> 4 carbon dioxide + coproporphyrinogen III in the cytoplasm. uroporphyrinogen decarboxylase (uroporphyrinogen III), encoded by HEM12.
- coproporphyrinogen III + 2 H+ + oxygen -> 2 carbon dioxide + 2 H2O + protoporphyrinogen in the cytoplasm. coproporphyrinogen oxidase (O2 required), encoded by HEM13.
- 2 S-adenosyl-L-methionine + uroporphyrinogen III -> H+ + precorrin-2 + 2 S-adenosyl-L-homocysteine in the cytoplasm. uroporphyrinogen methyltransferase, encoded by MET1.
- 3 oxygen + 2 protoporphyrinogen -> 6 H2O + 2 protoporphyrin in the cytoplasm. protoporphyrinogen oxidase, encoded by HEM14.
- iron(2+) + protoporphyrin -> ferroheme b + 2 H+ in the cytoplasm. ferrochelatase, encoded by HEM15.
- farnesyl diphosphate + ferroheme b + H2O -> diphosphate + heme o in the cytoplasm. Heme O synthase, encoded by COX10.
- heme o + NADH + oxygen -> H2O + heme a + NAD in the cytoplasm. heme O monooxygenase, encoded by COX15 or (ARH1 and YAH1).
- Cytochrome c <-> ferroheme b + Apocytochrome c in the cytoplasm. Cytochrome c apocytochrome-c-lyase, encoded by CYC3 or CYT2. added after new annotation (PR #142) | MetaNetX ID curated (PR #220)
- NADPH + 2 iron(3+) <-> H+ + 2 iron(2+) + NADP(+) in the cytoplasm. Fe(II):NADP+ oxidoreductase, encoded by FRE8 or FRE2 or FRE1 or FRE4 or FRE7 or FRE3 or FRE5. added after new annotation (PR #142)

Genes: HEM1, HEM13, HEM15, COX15, ARH1, YAH1, COX10, HEM3, HEM2, HEM14, HEM12, MET1, HEM4, CYC3, CYT2, FRE8, FRE2, FRE1, FRE4, FRE7, FRE3, FRE5

Subsystem: Porphyrin and chlorophyll metabolism